GEM_coregens_L_crispatus_in_MRS (Wannesvb/2025_GEMS_syncom_vagina): Purine metabolism
Organism: an organism or community that the file does not name
12 reactions and 3 genes.
The model file names no subsystems; reactions are grouped by the subsystem or pathway that their identifiers have in BiGG, VMH, KEGG or MetaCyc, so a group may be only a fragment of its pathway.

1. DGTP:pyruvate 2-O-phosphotransferase, cytosol (AGPOP), EC 2.7.1.40
   DGDP + H+ + Phosphoenolpyruvate => DGTP + Pyruvate  (cytosol)
   Genes: GCF_027152805_1_ASM2715280v1_protein_faa_WP_005720160_1

2. Deoxyadenosine kinase (DADNK), EC 2.7.1.145, 2.7.1.74, 2.7.1.76
   ATP + Deoxyadenosine => ADP + DAMP + H+  (cytosol)
   Genes: GCF_022456895_1_ASM2245689v1_protein_faa_WP_240395334_1

3. Deoxyguanosine kinase (DGNSK), EC 2.7.1.113, 2.7.1.145, 2.7.1.74
   ATP + Deoxyguanosine => ADP + DGMP + H+  (cytosol)
   Genes: GCF_022456895_1_ASM2245689v1_protein_faa_WP_240395334_1

4. GDPDPKE
   ATP + GTP + 6 H+ => AMP + PppGpp  (cytosol)
   Genes: GCA_025346885_1_ASM2534688v1_protein_faa_MCT7872493_1

5. GDTPR
   H2O + PppGpp => 8 H+ + Phosphate + Guanosine 3',5'-bis(diphosphate)  (cytosol)
   Genes: GCA_025346885_1_ASM2534688v1_protein_faa_MCT7872493_1

6. DATP:pyruvate O2-phosphotransferase Purine metabolism EC:2.7.1.40 (r0280)
   DADP + H+ + Phosphoenolpyruvate => DATP + Pyruvate  (cytosol)
   Genes: GCF_027152805_1_ASM2715280v1_protein_faa_WP_005720160_1

7. XAH
   H2O + Xanthine <=> 4-ureido-5-imidazole carboxylate  (cytosol)

8. UI45AH
   H2O + H+ + 4-ureido-5-imidazole carboxylate <=> 4-amino-5-imidazole carboxylate + CO2 + Ammonium  (cytosol)

9. UI45DC
   4-amino-5-imidazole carboxylate <=> 4-aminoimidazole + CO2  (cytosol)

10. AI4AH
   4-aminoimidazole + H2O + H+ <=> 4-imidazolone + Ammonium  (cytosol)

11. IM4A
   H2O + 4-imidazolone <=> Formimino-glycine  (cytosol)

12. FTHFGFT
   Formimino-glycine + 5,6,7,8-Tetrahydrofolate <=> 5-Formiminotetrahydrofolate + Glycine  (cytosol)

Genes: GCF_027152805_1_ASM2715280v1_protein_faa_WP_005720160_1, GCF_022456895_1_ASM2245689v1_protein_faa_WP_240395334_1, GCA_025346885_1_ASM2534688v1_protein_faa_MCT7872493_1